filtered-Reactions.tbl (DriesClose/Validation-PaRMMoSaHN): pyruvate fermentation to hexanol (engineered)
Organism: an organism or community that the file does not name
3 reactions and 3 genes.

1. pyruvate ferredoxin oxidoreductase, EC 1.2.7.1, 1.2.7.2
   CO2 + H+ + Acetyl-CoA + 2 Reducedferredoxin <-> Pyruvate + CoA + 2 Oxidizedferredoxin  (cytosol)
   Genes: BPNJPA_04440

2. PDH2, EC 1.2.7.1, 1.2.7.2
   Pyruvate + 2 H+ + CoA + FMN -> CO2 + Acetyl-CoA + FMNH2  (cytosol)
   Genes: BPNJPA_04440

3. 2-oxobutanoate:ferredoxin 2-oxidoreductase (CoA-propionylating), EC 1.2.7.1, 1.2.7.2
   CoA + 2-Oxobutyrate + 2 Oxidizedferredoxin -> CO2 + H+ + Propionyl-CoA + 2 Reducedferredoxin  (cytosol)
   Genes: BPNJPA_01530 or BPNJPA_04975

Genes: BPNJPA_04440, BPNJPA_01530, BPNJPA_04975